AAA044O16 (joshamilton/Hamilton_acI_2017): Pantothenate and CoA biosynthesis
Organism: an organism or community that the file does not name
9 reactions and 6 genes.
The model file names no subsystems; reactions are grouped by the subsystem or pathway that their identifiers have in BiGG, VMH, KEGG or MetaCyc, so a group may be only a fragment of its pathway.

- PAN <-> 4-phosphopantothenate in the cytosol. ATP:pantothenate 4'-phosphotransferase (EC 2.7.1.33), encoded by AAA044O16_CDS_1615.
- L-Cysteine + 4-phosphopantothenate -> (R)-4'-Phosphopantothenoyl-L-cysteine in the cytosol. phosphopantothenate-cysteine ligase (EC 6.3.2.5), encoded by AAA044O16_CDS_1535.
- (R)-4'-Phosphopantothenoyl-L-cysteine -> Phosphopantetheine in the cytosol. N-[(R)-4'-Phosphopantothenoyl]-L-cysteine carboxy-lyase (EC 4.1.1.36), encoded by AAA044O16_CDS_1535 and AAA044O16_CDS_1535.
- ATP + Phosphopantetheine <-> Dephospho-CoA in the cytosol. ATP:pantetheine-4'-phosphate adenylyltransferase (EC 2.7.7.3), encoded by AAA044O16_CDS_2587.
- L-Cysteine + 4-phosphopantothenate -> (R)-4'-Phosphopantothenoyl-L-cysteine in the cytosol. 4 Phosphopantothenate L cysteine ligase (EC 6.3.2.5, 6.3.2.51), encoded by AAA044O16_CDS_1535.
- apo-ACP <-> Adenosine 3-5-bisphosphate + ACP in the cytosol. CoA:apo-[acyl-carrier-protein] pantetheinephosphotransferase (EC 2.7.8.-, 2.7.8.7), encoded by AAA044O16_CDS_1666.
- ALCTT <-> 2,3-Dihydroxy-isovalerate in the cytosol. 2,3-Dihydroxy-3-methylbutanoate:NADP+ oxidoreductase (isomerizing) (EC 1.1.1.86), encoded by AAA044O16_CDS_2522.
- 2,3-Dihydroxy-isovalerate -> 3-Methyl-2-oxobutanoate in the cytosol. 2,3-Dihydroxy-3-methylbutanoate hydro-lyase (EC 4.2.1.9), encoded by AAA044O16_CDS_2519.
- Pantoate <-> 2-Dehydropantoate in the cytosol. Pantoate NADP 2 oxidoreductase (EC 1.1.1.169), encoded by AAA044O16_CDS_2522.